KBase model GCF_000093165.1: Glycolysis / Gluconeogenesis
Organism: Blattabacterium sp. (Periplaneta americana) str. BPLAN
11 reactions and 11 genes.
The model file names no subsystems; reactions are grouped by the subsystem or pathway that their identifiers have in BiGG, VMH, KEGG or MetaCyc, so a group may be only a fragment of its pathway.

1. ATP:oxaloacetate carboxy-lyase (transphosphorylating;phosphoenolpyruvate-forming) (rxn00247_c0), EC 4.1.1.49
   ATP + Oxaloacetate ⇌ ADP + CO2 + Phosphoenolpyruvate  (cytosol)
   Genes: BPLAN_RS02815

2. 2-phospho-D-glycerate hydro-lyase (phosphoenolpyruvate-forming) (rxn00459_c0), EC 4.2.1.11
   2-Phospho-D-glycerate ⇌ H2O + Phosphoenolpyruvate  (cytosol)
   Genes: BPLAN_RS01885

3. D-Glyceraldehyde-3-phosphate:NAD+ oxidoreductase(phosphorylating) (rxn00781_c0), EC 1.2.1.12, 1.2.1.59
   NAD + Phosphate + Glyceraldehyde3-phosphate ⇌ NADH + H+ + 1,3-Bisphospho-D-glycerate  (cytosol)
   Genes: BPLAN_RS02985

4. ATP:3-phospho-D-glycerate 1-phosphotransferase (rxn01100_c0), EC 2.7.2.3
   ATP + 3-Phosphoglycerate ⇌ ADP + 1,3-Bisphospho-D-glycerate  (cytosol)
   Genes: BPLAN_RS01745

5. D-glyceraldehyde-3-phosphate aldose-ketose-isomerase (rxn00747_c0), EC 5.3.1.1
   Glyceraldehyde3-phosphate ⇌ Glycerone-phosphate  (cytosol)
   Genes: BPLAN_RS02685

6. 2-Phospho-D-glycerate 2,3-phosphomutase (rxn01106_c0), EC 5.4.2.1, 5.4.2.11, 5.4.2.12
   2-Phospho-D-glycerate ⇌ 3-Phosphoglycerate  (cytosol)
   Genes: BPLAN_RS02050

7. alpha-D-Glucose 1-phosphate 1,6-phosphomutase (rxn00704_c0), EC 5.4.2.2, 5.4.2.5
   D-glucose-6-phosphate → Glucose-1-phosphate  (cytosol)

8. Acetate:CoA ligase (AMP-forming) (rxn00175_c0), EC 6.2.1.1
   ATP + CoA + Acetate → PPi + AMP + Acetyl-CoA + H+  (cytosol)

9. acetyl-CoA:enzyme N6-(dihydrolipoyl)lysine S-acetyltransferase (rxn01871_c0), EC 2.3.1.12
   Acetyl-CoA + Dihydrolipoamide ⇌ CoA + S-Acetyldihydrolipoamide  (cytosol)
   Genes: BPLAN_RS02715

10. 2-(alpha-Hydroxyethyl)thiamine diphosphate:lipoamide (rxn02342_c0), EC 1.2.4.1
   Lipoamide + 2-Hydroxyethyl-ThPP ⇌ TPP + S-Acetyldihydrolipoamide  (cytosol)
   Genes: BPLAN_RS02710 and BPLAN_RS00975

11. pyruvate:thiamin diphosphate acetaldehydetransferase (decarboxylating) (rxn00011_c0), EC 1.2.4.1, 2.2.1.6, 4.1.1.1
   Pyruvate + TPP + H+ → CO2 + 2-Hydroxyethyl-ThPP  (cytosol)
   Genes: (BPLAN_RS00430 and BPLAN_RS00425) or (BPLAN_RS02710 and BPLAN_RS00975)